Model Exported from COBRA Toolbox (emilpaulitz/PCM): Pantothenate and CoA biosynthesis
Organism: an organism or community that the file does not name
13 reactions and 10 genes.

reaction | equation | compartment | EC | gene rule | PMID
R01214: L-Valine:2-oxoglutarate aminotransferase | alpha-Ketoglutarate, 2-Oxoglutarate + L-Valine <=> Glutamate + 3-Methyl-2-oxobutanoate | chloroplast | 2.6.1.42 | - | -
R04441: (R)-2,3-Dihydroxy-3-methylbutanoate hydro-lyase | (R)-2,3-dihydroxy-3-methylbutanoate <=> H2O, water + 3-Methyl-2-oxobutanoate | chloroplast | 4.2.1.9 | HYC85_003227 | -
R00904: 3-aminopropanal:NAD+ oxidoreductase | H2O, water + NAD+ + 3-Aminopropanal => NADH + H+, proton + beta-Alanine | chloroplast | 1.2.1.19, 1.2.1.3, 1.2.1.5 | lcl_JACBKZ010000002.1_prot_KAF5957591.1_1383 | -
R00226: pyruvate:pyruvate acetaldehydetransferase (decarboxylating); | 2 Pyruvate + H+, proton => CO2, carbon dioxide + 2-Acetolactate | chloroplast | 2.2.1.6 | HYC85_029129 | -
R04439: (R)-2,3-dihydroxy-3-methylbutanoate:NADP+ oxidoreductase (isomerizing) | NADP+ + (R)-2,3-dihydroxy-3-methylbutanoate <=> NADPH + H+, proton + 2-Acetolactate | chloroplast | 1.1.1.86 | HYC85_014202 or lcl_JACBKZ010000006.1_prot_KAF5948245.1_1089 | -
R00978: 5,6-Dihydrouracil:NADP+ oxidoreductase | NADP+ + 5,6-Dihydrouracil <=> NADPH + H+, proton + Uracil | chloroplast | 1.3.1.2 | lcl_JACBKZ010000002.1_prot_KAF5957879.1_1671 | -
R02472: (R)-pantoate:NADP+ 2-oxidoreductase | NADPH + H+, proton + 2-Dehydropantoate => NADP+ + (R)-Pantoate | chloroplast | 1.1.1.169 | lcl_JACBKZ010000006.1_prot_KAF5947748.1_592 | -
R02473: (R)-pantoate:beta-alanine ligase (AMP-forming) | Adenosine 5-triphosphate + beta-Alanine + (R)-Pantoate => Diphosphate, Pyrophosphate + Adenosine 5-monophosphate + H+, proton + Pantothenate | chloroplast | 6.3.2.1 | Potri.002G240800 | -
R00905: 3-ureidopropanoate amidohydrolase | H2O, water + H+, proton + 3-Ureidopropionate => CO2, carbon dioxide + Ammonia + beta-Alanine | chloroplast | 3.5.1.6 | unknown gene | -
R03035: ATP:pantetheine-4'-phosphate adenylyltransferase | Adenosine 5-triphosphate + H+, proton + Pantetheine 4'-phosphate => Diphosphate, Pyrophosphate + Dephospho-CoA | chloroplast | 2.7.7.3 | - | -
R04672: (S)-2-Acetolactate pyruvate-lyase (carboxylating) | ThPP, Thiamine pyrophosphate + 2-Acetolactate <=> Pyruvate + 2-(alpha-Hydroxyethyl)thiamine diphosphate | chloroplast | 2.2.1.6 | HYC85_029129 | -
R02269: 5,6-dihydrouracil amidohydrolase | H2O, water + 5,6-Dihydrouracil <=> 3-Ureidopropionate | chloroplast | 3.5.2.2 | unknown gene | -
R03269: N-[(R)-4'-phosphopantothenoyl]-L-cysteine carboxy-lyase | (R)-4'-Phosphopantothenoyl-L-cysteine => CO2, carbon dioxide + Pantetheine 4'-phosphate | chloroplast | 4.1.1.36 | Potri.015G089600 or Potri.015G089400 | -

Genes: HYC85_029129, HYC85_014202, lcl_JACBKZ010000006.1_prot_KAF5948245.1_1089, HYC85_003227, lcl_JACBKZ010000002.1_prot_KAF5957591.1_1383, lcl_JACBKZ010000002.1_prot_KAF5957879.1_1671, lcl_JACBKZ010000006.1_prot_KAF5947748.1_592, Potri.015G089600, Potri.015G089400, Potri.002G240800